Model Exported from COBRA Toolbox (hongzhonglu/yeast_GEM_multi_omics_analysis): Tryptophan metabolism
Organism: Saccharomyces cerevisiae S288C
12 reactions and 10 genes.

1. indole-3-pyruvate decarboxylase (r_0567)
   H+ + indole-3-pyruvate => carbon dioxide + indol-3-ylacetaldehyde  (cytoplasm)
   Genes: PDC6 or PDC1 or PDC5

2. L-tryptophan:oxygen 2,3-oxidoreductase (decyclizing) (r_0694)
   L-tryptophan + oxygen => N-formyl-L-kynurenine  (cytoplasm)
   Genes: BNA2

3. N-formyl-L-kynurenine amidohydrolase (r_0762)
   H2O + N-formyl-L-kynurenine => formate + H+ + L-kynurenine  (cytoplasm)
   Genes: BNA7

4. kynurenine 3-monooxygenase (r_0671)
   H+ + L-kynurenine + NADPH + oxygen => 3-hydroxy-L-kynurenine + H2O + NADP(+)  (cytoplasm)
   Genes: BNA4

5. 3-hydroxy-L-kynurenine hydrolase (r_0045)
   3-hydroxy-L-kynurenine + H2O => 3-hydroxyanthranilate + H+ + L-alanine  (cytoplasm)
   Genes: BNA5
   Note: model.S(601,40) curated (PR #222)

6. 3-hydroxyanthranilate 3,4-dioxygenase (r_0058)
   3-hydroxyanthranilate + oxygen => 2-amino-3-carboxymuconate-6-semialdehyde  (cytoplasm)
   Genes: BNA1
   Note: KEGG ID curated (PR #220) | model.S(601,42) curated (PR #222)

7. spontaneous 2-amino-3-carboxymuconate-6-semialdehyde to quinolinate (r_2114)
   2-amino-3-carboxymuconate-6-semialdehyde => H+ + H2O + quinolinate  (cytoplasm)
   Note: model.S(601,849) curated (PR #222)

8. kynurenine aminotransferase (r_2112)
   L-kynurenine + pyruvate <=> H2O + L-alanine + kynurenic acid  (cytoplasm)
   Genes: BNA3
   Note: MetaNetX ID curated (PR #220) | alternative MetaNetX ID MNXR99596 (PR #220) | model.S(610,847) curated (PR #222)

9. spontaneous kynurenic acid to quinaldic acid (r_2113)
   2 H+ + NADPH + kynurenic acid => H2O + NADP(+) + quinaldic acid  (cytoplasm)
   Note: MetaNetX ID curated (PR #220) | KEGG ID curated (PR #220) | model.S(951,848) curated (PR #222) | model.S(955,848) curated (PR #222) | model.S(610,848) curated (PR #222) | model.S(601,848) curated (PR #222)

10. 3-hydroxykynurenine aminotransferase (2-oxoglutarate) (r_4761)
   2-oxoglutarate + 3-hydroxy-L-kynurenine => H2O + L-glutamate + xanthurenate  (cytoplasm)
   Genes: BNA3
   Note: New rxns from databases curation (PR #304)

11. kynurenine aminotransferase (2-oxoglutarate) (r_4767)
   2-oxoglutarate + L-kynurenine => L-glutamate + 4-(2-aminophenyl)-2,4-dioxobutanoate  (cytoplasm)
   Genes: BNA3
   Note: New rxns from databases curation (PR #304)

12. phytoceramidase (r_0920)
   cerotic acid + phytosphingosine => ceramide-2 (C26) + H2O  (cytoplasm)
   Genes: DIT2
   Note: MetaNetX ID curated (PR #220) | alternative MetaNetX ID MNXR110323 (PR #220) | model.S(611,709) curated (PR #222)

Genes: BNA5, BNA1, PDC6, PDC1, PDC5, BNA4, BNA2, BNA7, DIT2, BNA3